Flavonoid, isoflavonoid, and polyphenol metabolism in Escherichia coli BCE007 MS 11
Subsystem of AGORA2 Escherichia coli BCE007 MS 11, a genome-scale metabolic model of Escherichia coli BCE007 MS 11, version 2.01. It holds 24 reactions and 21 genes.

1. S-Adenosyl-L-methionine:zymosterol C-methyltransferase (AMZMT)
   S-Adenosyl-L-methionine + zymosterol ⇌ S-Adenosyl-L-homocysteine + Fecosterol + H+  (cytosol)
   Genes: WP_000816232.1 or ECBCE007MS11_RS10010

2. S-Adenosyl-L-methionine: Cycloartenol Methyltransferase (CARTNLMT)
   S-Adenosyl-L-methionine + Cycloartenol ⇌ 24-Methylenecycloartanol + S-Adenosyl-L-homocysteine + H+  (cytosol)
   Genes: ECBCE007MS11_RS10010 or WP_000816232.1

3. S-Adenosyl-L-methionine:cytochrome-c-L-lysine N6-methyltransferase (CCLYSMT)
   Protein N6,N6-dimethyl-L-lysine + S-Adenosyl-L-methionine ⇌ Protein N6,N6,N6-trimethyl-L-lysine + S-Adenosyl-L-homocysteine  (cytosol)
   Genes: ECBCE007MS11_RS13050

4. S-Adenosyl-L-methionine:calmodulin-L-lysine N6-methyltransferase (CLYSMT)
   S-Adenosyl-L-methionine + Calmodulin L-lysine ⇌ S-Adenosyl-L-homocysteine + Calmodulin N6-methyl-L-lysine + H+  (cytosol)
   Genes: ECBCE007MS11_RS13050

5. S-adenosyl-L-methionine:16-methoxy-2,3-dihydro-3-hydroxytabersonine N-methyltransferase (MDHHTMT)
   16-Methoxy-2,3-dihydro-3-hydroxytabersonine + S-Adenosyl-L-methionine ⇌ S-Adenosyl-L-homocysteine + Deacetoxyvindoline + H+  (cytosol)
   Genes: WP_000805453.1 or ECBCE007MS11_RS23660

6. S-Adenosyl-L-methionine:5,7,4-trihydroxyflavone 4-O-methyltransferase (SMTHFMT)
   S-Adenosyl-L-methionine + Apigenin ⇌ Acacetin + S-Adenosyl-L-homocysteine + H+  (cytosol)
   Genes: WP_000098896.1 or ECBCE007MS11_RS15900

7. Deoxylimonate A-ring-lactonohydrolase (DOLH)
   Deoxylimonate + H2O ⇌ Deoxylimononic acid D-ring-lactone + H+  (cytosol)
   Genes: WP_000431841.1

8. hydroxycinnamoyl-CoA:anthocyanidin 3,5-diglucoside 5-O-glucoside-6-O-hydroxycinnamoyltransferase (HCCOAHCLT)
   Caffeoyl-CoA + Pelargonidin 3,5-di-beta-D-glucoside ⇌ CoA + H+ + Pelargonidin 3-glucoside 5-caffeoylglucoside  (cytosol)
   Genes: ECBCE007MS11_RS05310

9. hydroxycinnamoyl-CoA:anthocyanidin 3,5-diglucoside 5-O-glucoside-6-O-hydroxycinnamoyltransferase (HCCOAHCMLT)
   Caffeoyl-CoA + Delphinidin 3,5-diglucoside ⇌ CoA + Delphinidin 3-glucoside 5-caffoyl-glucoside + H+  (cytosol)
   Genes: ECBCE007MS11_RS05310

10. hydroxycinnamoyl-CoA:anthocyanidin 3,5-diglucoside 5-O-glucoside-6-O-hydroxycinnamoyltransferase (HCCOAHCT)
   4-coumaroyl-CoA(4-) + Pelargonidin 3,5-di-beta-D-glucoside ⇌ Pelargonidin 3-O-beta-D-glucoside 5-O-(6-coumaroyl-beta-D-glucoside) + CoA  (cytosol)
   Genes: ECBCE007MS11_RS05310

11. hydroxycinnamoyl-CoA:anthocyanidin 3,5-diglucoside 5-O-glucoside-6-O-hydroxycinnamoyltransferase (HCLCOAHCT)
   4-coumaroyl-CoA(4-) + Delphinidin 3,5-diglucoside ⇌ Delphinidin 3-O-beta-D-glucoside 5-O-(6-coumaroyl-beta-D-glucoside) + CoA  (cytosol)
   Genes: ECBCE007MS11_RS05310

12. hydroxycinnamoyl-CoA:anthocyanidin 3,5-diglucoside 5-O-glucoside-6-O-hydroxycinnamoyltransferase (HCMLCOAHCLT)
   Caffeoyl-CoA + Cyanin ⇌ Cyanidin 3-glucoside 5-caffeoylglucoside + CoA + H+  (cytosol)
   Genes: ECBCE007MS11_RS05310

13. hydroxycinnamoyl-CoA:anthocyanidin 3,5-diglucoside 5-O-glucoside-6-O-hydroxycinnamoyltransferase (HCMLCOAHCT)
   4-coumaroyl-CoA(4-) + Cyanin ⇌ Cyanidin 3-O-beta-D-glucoside 5-O-(6-coumaroyl-beta-D-glucoside) + CoA  (cytosol)
   Genes: ECBCE007MS11_RS05310

14. Kievitone-hydrate hydro-lyase (KVTNHHL)
   Kievitone hydrate ⇌ H2O + Kievitone  (cytosol)
   Genes: ECBCE007MS11_RS17225

15. 4-Methylumbelliferyl-acetate acylhydrolase (MBFRLAAH)
   4-Methylumbelliferyl acetate + H2O ⇌ Acetate + H+ + Hymecromone  (cytosol)
   Genes: ECBCE007MS11_RS21845 or WP_000801850.1

16. Malonyl-CoA:anthranilate N-malonyltransferase (MCOAMT)
   anthranilate + Malonyl-CoA ⇌ CoA + N-Malonylanthranilate  (cytosol)
   Genes: ECBCE007MS11_RS23505 or WP_001186650.1

17. (R)-mandelate:NAD+ 2-oxidoreductase (MNDLTOR)
   NAD+ + (R)-Mandelate ⇌ Benzoylformate + H+ + NADH  (cytosol)
   Genes: WP_000799956.1 or ECBCE007MS11_RS06520

18. quercetin:oxygen 2,3-oxidoreductase (decyclizing) (QRCTNOR)
   O2 + Quercetin ⇌ 2-Protocatechoylphloroglucinolcarboxylate + carbon monoxide  (cytosol)
   Genes: WP_000639811.1

19. (R)-(+)-Citronellal:NAD+ Oxidoreductase (RCTRNLOR)
   H2O + NAD+ + (R)-(+)-Citronellal ⇌ Citronellate + 2 H+ + NADH  (cytosol)
   Genes: WP_000799956.1 or ECBCE007MS11_RS06520

20. (S)-(-)-Citronellal:NAD+ Oxidoreductase (SCTRNLOR)
   H2O + NAD+ + (S)-3,7-Dimethyloct-6-enal ⇌ Citronellate + 2 H+ + NADH  (cytosol)
   Genes: ECBCE007MS11_RS06520 or WP_000799956.1

21. thiomorpholine-3-carboxylate:NADP+ 5,6-oxidoreductase (TMCOR)
   NADP+ + Thiomorpholine 3-carboxylate ⇌ 3,4-Dehydrothiomorpholine-3-carboxylate + H+ + NADPH  (cytosol)
   Genes: WP_001028083.1 or ECBCE007MS11_RS19105

22. thiomorpholine-3-carboxylate:NAD+ 5,6-oxidoreductase (TMRPNCOR)
   NAD+ + Thiomorpholine 3-carboxylate ⇌ 3,4-Dehydrothiomorpholine-3-carboxylate + H+ + NADH  (cytosol)
   Genes: ECBCE007MS11_RS19105 or WP_001028083.1

23. violaxanthin-neoxanthin isomerase (epoxide-opening) (VXNTHNNI)
   Violaxanthin ⇌ Neoxanthin  (cytosol)
   Genes: ECBCE007MS11_RS24340 or ECBCE007MS11_RS20060

24. violaxanthin-neoxanthin isomerase (epoxide-opening) (VXTHNNXI)
   9-cis-Neoxanthin ⇌ 9-cis-Violaxanthin  (cytosol)
   Genes: ECBCE007MS11_RS20060 or ECBCE007MS11_RS24340